Cysteine and methionine metabolism in Burkholderia sp. KJ006
Subsystem of Path2Models BMID000000142084, a genome-scale metabolic model of Burkholderia sp. KJ006. It holds 28 reactions and 24 genes.
The model assigns no subsystems; reactions are grouped by the KEGG pathway of their KEGG reaction, so a group may be only a fragment of its pathway. Arrows are two-way because the pipeline did not curate directions.

- ATP + L-aspartate(1-) ⇌ 4-phosphonato-L-aspartic acid(2-) + ADP in the intracellular. ATP:L-aspartate 4-phosphotransferase (EC 2.7.2.4), encoded by MYA_1857.
- H(+) + 4-phosphonato-L-aspartic acid(2-) + NADPH ⇌ L-aspartate 4-semialdehyde + NADP(+) + phosphate in the intracellular. L-Aspartate-4-semialdehyde:NADP+ oxidoreductase (phosphorylating) (EC 1.2.1.11), encoded by MYA_4702.
- H(+) + NADH(2-) + L-aspartate 4-semialdehyde ⇌ L-homoserine zwitterion + NAD(+) in the intracellular. L-Homoserine:NAD+ oxidoreductase (EC 1.1.1.3), encoded by MYA_1647.
- H(+) + L-aspartate 4-semialdehyde + NADPH ⇌ L-homoserine zwitterion + NADP(+) in the intracellular. L-homoserine:NADP+ oxidoreductase (EC 1.1.1.3), encoded by MYA_1647.
- CoA + O-acetyl-L-homoserine zwitterion ⇌ acetyl-CoA(4-) + L-homoserine zwitterion in the intracellular. Acetyl-CoA:L-homoserine O-acetyltransferase (EC 2.3.1.31), encoded by MYA_2860.
- CoA + O-acetyl-L-serine zwitterion ⇌ acetyl-CoA(4-) + L-serine in the intracellular. acetyl-CoA:L-serine O-acetyltransferase (EC 2.3.1.30), encoded by MYA_1867 or MYA_3406 or MYA_5481 or MYA_5568.
- 2-aminoacrylic acid + H2O ⇌ L-serine in the intracellular. L-Serine hydro-lyase (EC 4.3.1.17), encoded by MYA_0138.
- adenine + 5-S-methyl-5-thio-alpha-D-ribofuranose ⇌ 5'-S-methyl-5'-thioadenosine + H2O in the intracellular. Methylthioadenosine methylthioribohydrolase (EC 3.2.2.16, 3.2.2.9), encoded by MYA_1276.
- H(+) + spermidine(3+) + 5'-S-methyl-5'-thioadenosine ⇌ putrescine + S-adenosylmethioninaminium in the intracellular. S-adenosylmethioninamine:putrescine 3-aminopropyltransferase (EC 2.5.1.16), encoded by MYA_5359.
- H(+) + 5'-S-methyl-5'-thioadenosine + spermine(4+) ⇌ spermidine(3+) + S-adenosylmethioninaminium in the intracellular. S-adenosylmethioninamine:spermidine 3-aminopropyltransferase (EC 2.5.1.16, 2.5.1.22), encoded by MYA_5359.
- H2O + L-cystathionine dizwitterion ⇌ homocysteine zwitterion + NH4(+) + pyruvate in the intracellular. L-cystathionine L-homocysteine-lyase (deaminating; pyruvate-forming) (EC 4.4.1.8), encoded by MYA_1572.
- O-succinyl-L-homoserinate(1-) + hydrogen sulfide ⇌ homocysteine zwitterion + succinate(2-) in the intracellular. O4-succinyl-L-homoserine:hydrogen sulfide S-(3-amino-3-carboxypropyl)transferase (EC 2.5.1.-, 2.5.1.48, 4.2.99.9), encoded by MYA_4689.
- L-methionine zwitterion + (6S)-5,6,7,8-tetrahydrofolate ⇌ homocysteine zwitterion + 5-methyltetrahydrofolate(2-) in the intracellular. 5-Methyltetrahydrofolate:L-homocysteine S-methyltransferase (EC 2.1.1.13, 2.1.1.14), encoded by MYA_2676 or MYA_2677 or MYA_3163.
- homocysteine zwitterion + 5-methyltetrahydropteroyltri-L-glutamate(4-) ⇌ tetrahydropteroyltri-L-glutamate(4-) + L-methionine zwitterion in the intracellular. 5-Methyltetrahydropteroyltri-L-glutamate:L-homocysteine S-methyltransferase (EC 2.1.1.14), encoded by MYA_3163 or MYA_2676 or MYA_2677.
- 4-methylthio-2-oxobutanoate + L-glutamate ⇌ 2-oxoglutarate + L-methionine zwitterion in the intracellular. R07396 (EC 2.6.1.2, 2.6.1.42, 2.6.1.5, 2.6.1.57, 2.6.1.6, 2.6.1.73), encoded by MYA_2002 or MYA_4334.
- H2O + ATP + L-methionine zwitterion ⇌ diphosphate(3-) + S-adenosyl-L-methionine + phosphate in the intracellular. ATP:L-methionine S-adenosyltransferase (EC 2.5.1.6), encoded by MYA_2842.
- H(+) + S-adenosyl-L-homocysteine + L-methionine zwitterion ⇌ homocysteine zwitterion + S-adenosyl-L-methionine in the intracellular. S-Adenosyl-L-methionine:L-homocysteine S-methyltransferase (EC 2.1.1.-, 2.1.1.10), encoded by MYA_2676 or MYA_2677 or MYA_3163.
- S-adenosyl-L-homocysteine + H2O ⇌ homocysteine zwitterion + adenosine in the intracellular. S-Adenosyl-L-homocysteine hydrolase (EC 3.3.1.1), encoded by MYA_0196.
- O-acetyl-L-homoserine zwitterion + hydrogen sulfide ⇌ homocysteine zwitterion + acetate in the intracellular. O-acetyl-L-homoserine:hydrogen sulfide S-(3-amino-3-carboxypropyl)transferase (EC 2.5.1.49, 4.2.99.10, 4.2.99.8), encoded by MYA_3800.
- acetate + L-cysteine zwitterion ⇌ O-acetyl-L-serine zwitterion + hydrogen sulfide in the intracellular. O3-acetyl-L-serine:hydrogen-sulfide 2-amino-2-carboxyethyltransferase (EC 2.5.1.47, 2.5.1.49, 2.5.1.65, 4.2.99.8), encoded by MYA_0947 or MYA_4746.
- H(+) + S-sulfo-L-cysteine + acetate ⇌ trioxidosulfanidosulfate(1-) + O-acetyl-L-serine zwitterion in the intracellular. O3-Acetyl-L-serine acetate-lyase (adding hydrogen sulfide) (EC 2.5.1.47, 2.5.1.48), encoded by MYA_0947.
- pyruvate + trioxidosulfanidosulfate(1-) ⇌ 3-mercaptopyruvate + HSO(3)(-) in the intracellular. 3-Mercaptopyruvate:cyanide sulfurtransferase (EC 2.8.1.2), encoded by MYA_4002.
- H(+) + thioredoxin + trioxidosulfanidosulfate(1-) + O-acetyl-L-homoserine zwitterion ⇌ homocysteine zwitterion + thioredoxin disulfide + acetate + HSO(3)(-) in the intracellular. O-acetyl-L-homoserine acetate-lyase (L-homocysteine forming) (EC 2.5.1.49), encoded by MYA_3800.
- homocysteine zwitterion + betaine ⇌ N,N-dimethylglycine zwitterion + L-methionine zwitterion in the intracellular. Trimethylaminoacetate:L-homosysteine S-methyltransferase (EC 2.1.1.5), encoded by MYA_2676 or MYA_2677 or MYA_3163.
- H2O + dioxygen + L-methionine zwitterion ⇌ NH4(+) + hydrogen peroxide + 4-methylthio-2-oxobutanoate in the intracellular. L-Methionine:oxygen oxidoreductase (deaminating) (EC 1.4.3.2), encoded by MYA_2002 or MYA_4334.
- H2O + L-cystine zwitterion ⇌ NH4(+) + pyruvate + 3-disulfanyl-L-alanine zwitterion in the intracellular. L-Cystine L-Cysteine-lyase (deaminating) (EC 4.4.1.1, 4.4.1.8), encoded by MYA_1572.
- H2O + L-cysteine zwitterion ⇌ H(+) + NH4(+) + pyruvate + hydrogen sulfide in the intracellular. L-Cysteine hydrogen-sulfide-lyase (deaminating; pyruvate-forming) (EC 4.1.99.1, 4.4.1.1, 4.4.1.8), encoded by MYA_1572.
- adenine + S-(5-deoxy-D-ribos-5-yl)-L-homocysteine zwitterion ⇌ S-adenosyl-L-homocysteine + H2O in the intracellular. S-Adenosyl-L-homocysteine homocysteinylribohydrolase (EC 3.2.2.9), encoded by MYA_1276.

Genes: MYA_1857, MYA_4702, MYA_1647, MYA_4689, MYA_2002, MYA_4334, MYA_1276, MYA_5359, MYA_2676, MYA_2677, MYA_3163, MYA_1572, MYA_2842, MYA_0196, MYA_0947, MYA_4746, MYA_1867, MYA_3406, MYA_5481, MYA_5568, MYA_0138, MYA_4002, MYA_2860, MYA_3800